One subsystem of KBase model GCF_000007905.1, a genome-scale metabolic model of Helicobacter hepaticus ATCC 51449: 9 reactions and 6 genes.
The model file names no subsystems; reactions are grouped by the subsystem or pathway that their identifiers have in BiGG, VMH, KEGG or MetaCyc, so a group may be only a fragment of its pathway.

- D-Ribulose5-phosphate → Formate + H+ + 3-4-dihydroxy-2-butanone4-phosphate in the cytosol. D-ribulose 5-phosphate formate-lyase (L-3,4-dihydroxybutan-2-one 4-phosphate-forming) (EC 4.1.99.12), encoded by HH_RS01025 and HH_RS00240.
- 4--1-D-Ribitylamino-5-aminouracil + 3-4-dihydroxy-2-butanone4-phosphate ⇌ 2 H2O + Phosphate + H+ + 6-7-Dimethyl-8--1-D-ribityllumazine in the cytosol. 5-amino-6-(D-ribitylamino)uracil butanedionetransferase (EC 2.5.1.78), encoded by HH_RS00210.
- H+ + 2 6-7-Dimethyl-8--1-D-ribityllumazine → Riboflavin + 4--1-D-Ribitylamino-5-aminouracil in the cytosol. 6,7-Dimethyl-8-(1-D-ribityl)lumazine:6,7-dimethyl-8-(1-D-ribityl)lumazine 2,3-butanediyltransferase (EC 2.5.1.9), encoded by HH_RS06385.
- ATP + Riboflavin ⇌ ADP + FMN + H+ in the cytosol. ATP:riboflavin 5'-phosphotransferase (EC 2.7.1.26), encoded by HH_RS02595.
- ATP + FMN → PPi + FAD in the cytosol. ATP:FMN adenylyltransferase (EC 2.7.7.2), encoded by HH_RS02595.
- 3 H2O + GTP → PPi + Formate + 3 H+ + 2,5-Diamino-6-(5'-phosphoribosylamino)-4-pyrimidineone in the cytosol. GTP 7,8-8,9-dihydrolase (diphosphate-forming) (EC 3.5.4.25), encoded by HH_RS00240 and HH_RS01025.
- H2O + H+ + 2,5-Diamino-6-(5'-phosphoribosylamino)-4-pyrimidineone → NH3 + 5-Amino-6--5-phosphoribosylaminouracil in the cytosol. 2,5-Diamino-6-hydroxy-4-(5-phosphoribosylamino)-pyrimidine 2-aminohydrolase (EC 3.5.4.26), encoded by HH_RS04110.
- NADP + 5-Amino-6--5-phosphoribitylaminouracil ⇌ NADPH + H+ + 5-Amino-6--5-phosphoribosylaminouracil in the cytosol. 5-amino-6-(5-phosphoribitylamino)uracil:NADP+ 1'-oxidoreductase (EC 1.1.1.193), encoded by HH_RS04110.
- H2O + 5-Amino-6--5-phosphoribitylaminouracil → Phosphate + 4--1-D-Ribitylamino-5-aminouracil in the cytosol. pyrimidine phosphatase (EC 3.1.3.-, 3.1.3.104), no gene assigned.

Genes: HH_RS01025, HH_RS00240, HH_RS02595, HH_RS00210, HH_RS06385, HH_RS04110

Subsystem: Riboflavin metabolism